Nitrogen metabolism in an organism or community that the file does not name
Subsystem of SRR9221901.asm1 (Gibbons-Lab/2021_microbiome_course_data), a genome-scale metabolic model of an organism or community that the file does not name. It holds 10 reactions and 7 genes.
The model file names no subsystems; reactions are grouped by the subsystem or pathway that their identifiers have in BiGG, VMH, KEGG or MetaCyc, so a group may be only a fragment of its pathway.

reaction | equation | compartment | EC | gene rule | PMID
Allantoinase | Allantoin + H2O => Allantoate + H+ | cytosol | 3.5.2.5 | k141_27_11 or k141_67_12 | -
NADH:flavorubredoxin oxidoreductase | H+ + Nicotinamide adenine dinucleotide - reduced + 2 Nitric oxide => H2O + Nitrous oxide + Nicotinamide adenine dinucleotide | cytosol | 1.7.1.14 | k141_95_8 or (k141_95_13 and k141_95_8) | -
Nitrous oxide reductase (nadh) | H+ + Nitrous oxide + Nicotinamide adenine dinucleotide - reduced => H2O + Nitrogen + Nicotinamide adenine dinucleotide | cytosol | 1.7.99.6 | k141_51_75 | -
Nitrite Reductase (NADPH) | 5 H+ + 3 Nicotinamide adenine dinucleotide phosphate - reduced + Nitrite => 2 H2O + 3 Nicotinamide adenine dinucleotide phosphate + Ammonium | cytosol | 1.7.1.4 | k141_95_13 | -
Nitrite Reductase (Ubiquinole-8, periplasm) | 2 H+ [periplasm] + Nitrite [periplasm] + 3 Ubiquinol-8 [cytosol] => 2 H2O [periplasm] + Ammonium [periplasm] + 3 Ubiquinone-8 [cytosol] | several | - | - | -
Nitrite reductase (NADH) | 4 H+ + 3 Nicotinamide adenine dinucleotide - reduced + Nitrite => H2O + 3 Nicotinamide adenine dinucleotide + Ammonium hydroxide | cytosol | - | k141_95_13 | -
Nitrite reductase (NADPH) | 4 H+ + 3 Nicotinamide adenine dinucleotide phosphate - reduced + Nitrite => H2O + 3 Nicotinamide adenine dinucleotide phosphate + Ammonium hydroxide | cytosol | 1.7.1.4 | k141_95_13 | -
Ureidoglycolate hydrolase | H2O + 2 H+ + (-)-Ureidoglycolate => CO2 + Glyoxylate + 2 Ammonium | cytosol | 3.5.1.116, 3.5.3.19 | - | -
Glutamate dehydrogenase (NAD) | L-Glutamate + H2O + Nicotinamide adenine dinucleotide <=> 2-Oxoglutarate + 2 H+ + Nicotinamide adenine dinucleotide - reduced + Ammonia | cytosol | 1.4.1.2, 1.4.1.3, 1.4.1.4 | k141_51_74 | -
L-glutamate ferredoxin oxidoreductase | 2-Oxoglutarate + 2 Reduced ferredoxin + L-Glutamine + 2 H+ => 2 Oxidized ferredoxin + 2 L-Glutamate | cytosol | 1.4.7.1 | k141_51_76 | -